One subsystem of Gut microbiome atlas model msp_0232, a genome-scale metabolic model of Dorea sp. CAG:317 (metagenomic species pangenome msp_0232): 4 reactions.
The model file names no subsystems; reactions are grouped by the subsystem or pathway that their identifiers have in BiGG, VMH, KEGG or MetaCyc, so a group may be only a fragment of its pathway.

1. beta-D-Galactosyl-1,4-beta-D-glucosylceramide galactohydrolase, EC 3.2.1.23
   H2O + LacCer -> beta D-Galactose + Glucocerebroside  (cytosol)

2. Sulfatide sulfohydrolase, EC 3.1.6.1, 3.1.6.8
   H2O + Sulfatide -> Sulfate + H+ + Cerebroside  (cytosol)

3. beta-D-Galactosyl-1,4-beta-D-glucosylceramide galactohydrolase, EC 3.2.1.23
   H2O + LacCer -> Galactose + Glucocerebroside  (cytosol)

4. Digalactosylceramide galactohydrolase, EC 3.2.1.22
   H2O + Digalactosylceramide -> Galactose + Cerebroside  (cytosol)

Subsystem: Sphingolipid metabolism